One subsystem of AGORA2 Enterococcus faecium VRE 108, a genome-scale metabolic model of Enterococcus faecium VRE 108, version 2.01: 7 reactions and 4 genes.

- H+ + Pyruvate + Thiamine diphosphate => CO2 + Hydroxy ethyl Thiamin diphosphate in the cytosol. pyruvatethiamin diphosphate acetaldehydetransferase (EC 2.2.1.6), encoded by SM5_RS08650 or (SM5_RS11335 and SM5_RS11340).
- 2-Oxoglutarate + L-isoleucine <=> 3-methyl-2-oxopentanoate + L-glutamate in the cytosol. Isoleucine Transaminase (EC 2.6.1.42), encoded by 1157472.3.1972_18.peg.
- 3-methyl-2-oxopentanoate + CoA + NAD+ => 2-methylbutanoyl-CoA(4-) + CO2 + NADH in the cytosol. 2-oxoisovalerate dehydrogenase (acylating; 3-methyl-2-oxopentanoate) (EC 1.2.1.25), no gene assigned.
- 2-Oxoglutarate + L-leucine <=> 4-methyl-2-oxopentanoate + L-glutamate in the cytosol. Leucine Transaminase (EC 2.6.1.42, 2.6.1.6, 2.6.1.67), encoded by 1157472.3.1972_18.peg.
- 4-methyl-2-oxopentanoate + CoA + NAD+ <=> CO2 + Isovaleryl-CoA + NADH in the cytosol. 2-oxoisovalerate dehydrogenase (acylating; 4-methyl-2-oxopentaoate) (EC 1.2.1.25), no gene assigned.
- 2-Oxoglutarate + L-valine <=> 3-methyl-2-oxobutanoate + L-glutamate in the cytosol. Valine Transaminase (EC 2.6.1.42, 2.6.1.6), encoded by 1157472.3.1972_18.peg.
- S-Acetyldihydrolipoamide + Thiamine diphosphate => Hydroxy ethyl Thiamin diphosphate + lipoamide in the cytosol. Lipoamide synthase (EC 1.2.4.1), encoded by SM5_RS11335 and SM5_RS11340.

Subsystem: Valine, leucine, and isoleucine metabolism